One subsystem of Path2Models BMID000000142609, a genome-scale metabolic model of Staphylococcus aureus subsp. aureus 71193: 2 reactions and 3 genes.
The model assigns no subsystems; reactions are grouped by the KEGG pathway of their KEGG reaction, so a group may be only a fragment of its pathway. Arrows are two-way because the pipeline did not curate directions.

1. acetyl-CoA:acetoacetyl-CoA C-acetyltransferase (thioester-hydrolysing, carboxymethyl-forming), EC 2.3.3.10, 4.1.3.5
   H(+) + CoA + (3S)-3-hydroxy-3-methylglutaryl-CoA(5-) ⇌ acetoacetyl-CoA(4-) + H2O + acetyl-CoA(4-)  (intracellular)
   Genes: ST398NM01_2596

2. Acetyl-CoA:acetyl-CoA C-acetyltransferase, EC 2.3.1.16, 2.3.1.9
   CoA + acetoacetyl-CoA(4-) ⇌ 2 acetyl-CoA(4-)  (intracellular)
   Genes: ST398NM01_0434 or ST398NM01_0650

Subsystem: Synthesis and degradation of ketone bodies